Streptomycin biosynthesis in [Acinetobacter] sp. N54.MGS-139 / Proteobacteria bacterium CAG:139 (metagenomic species pangenome msp_0202)
Subsystem of Gut microbiome atlas model msp_0202, a genome-scale metabolic model of [Acinetobacter] sp. N54.MGS-139 / Proteobacteria bacterium CAG:139 (metagenomic species pangenome msp_0202). It holds 6 reactions.
The model file names no subsystems; reactions are grouped by the subsystem or pathway that their identifiers have in BiGG, VMH, KEGG or MetaCyc, so a group may be only a fragment of its pathway.

1. ATP:D-glucose 6-phosphotransferase, EC 2.7.1.1, 2.7.1.2
   ATP + D-Glucose -> ADP + D-glucose-6-phosphate  (cytosol)

2. 1D-myo-Inositol 3-phosphate phosphahydrolase, EC 3.1.3.25
   H2O + Inositol 3-phosphate -> Phosphate + H+ + L-Inositol  (cytosol)

3. dTTP:alpha-D-glucose-1-phosphate thymidylyltransferase, EC 2.7.7.24, 2.7.7.33
   Glucose-1-phosphate + TTP <-> PPi + dTDPglucose  (cytosol)

4. dTDPglucose 4,6-hydro-lyase, EC 4.2.1.46
   dTDPglucose -> H2O + dTDP-4-oxo-6-deoxy-D-glucose  (cytosol)

5. dTDP-4-dehydro-6-deoxy-D-glucose 3,5-epimerase, EC 5.1.3.13
   dTDP-4-oxo-6-deoxy-D-glucose <-> dTDP-4-oxo-L-rhamnose  (cytosol)

6. dTDP-6-deoxy-L-mannose:NADP+ 4-oxidoreductase, EC 1.1.1.133
   NADPH + H+ + dTDP-4-oxo-L-rhamnose -> NADP + dTDP-rhamnose  (cytosol)